One subsystem of EMBL GEMs Gluconobacter oxydans 621H, a genome-scale metabolic model of Gluconobacter oxydans 621H: 4 reactions and 5 genes.
The model file names no subsystems; reactions are grouped by the subsystem or pathway that their identifiers have in BiGG, VMH, KEGG or MetaCyc, so a group may be only a fragment of its pathway.

reaction | equation | compartment | EC | gene rule | PMID
Acetylornithine deacetylase | N2-Acetyl-L-ornithine + H2O -> Acetate + L Ornithine | cytosol | 3.5.1.14, 3.5.1.16 | WP_024717015.1 | -
Ornithine carbamoyltransferase | Carbamoyl phosphate + L Ornithine <-> L-Citrulline + H+ + Phosphate | cytosol | 2.1.3.3 | WP_011252789.1 | -
Imidazoleglycerol phosphate dehydratase | D-erythro-1-(Imidazol-4-yl)glycerol 3-phosphate + H+ -> H2O + 3-(Imidazol-4-yl)-2-oxopropyl phosphate | cytosol | 4.2.1.19 | WP_011252060.1 | -
Histidinol phosphate transaminase | L-Glutamate + 3-(Imidazol-4-yl)-2-oxopropyl phosphate -> 2-Oxoglutarate + H+ + L-Histidinol phosphate | cytosol | 2.6.1.9 | WP_011252062.1 or WP_034954212.1 | -

Subsystem: Amino acids and related molecules